Pathway: Metabolic pathways - Mycobacterium burgundiense (part 4 of 8)
KEGG pathway mbug01100
Organism: Mycobacterium burgundiense (Prokaryotes > Bacteria > Actinomycetota > Mycolicibacterium)
Derived from the reference map by orthology, which does not show that the pathway is active here.
Only part of this genome's gene assignments is listed here.

Methionine biosynthesis, aspartate => homoserine => methionine (module M00017, partly present):
4) L-Homoserine <=> O-Succinyl-L-homoserine. Succinyl-CoA + L-Homoserine <=> CoA + O-Succinyl-L-homoserine (R01777, EC 2.3.1.46). Catalysed by homoserine O-acetyltransferase/O-succinyltransferase: MU0053_003657.
5) O-Succinyl-L-homoserine <=> L-Cystathionine. O-Succinyl-L-homoserine + L-Cysteine <=> L-Cystathionine + Succinate (R03260, EC 2.5.1.48). Catalysed by cystathionine gamma-synthase: MU0053_000999.
6) From the product of step 3: L-Homoserine <=> O-Phospho-L-homoserine. Reaction R01771 (thrB), as in step 4 of module M00018.
7) O-Phospho-L-homoserine <=> L-Cystathionine. Reaction R13363.
8) L-Cystathionine <=> L-Homocysteine. Reaction R01286.
9) L-Homocysteine <=> L-Methionine. 5-Methyltetrahydrofolate + L-Homocysteine <=> Tetrahydrofolate + L-Methionine (R00946, EC 2.1.1.13). Catalysed by 5-methyltetrahydrofolate--homocysteine methyltransferase: metH (MU0053_002127); methionine synthase / methylenetetrahydrofolate reductase (NADH): MU0053_004420. Alternatively: 5-Methyltetrahydropteroyltri-L-glutamate + L-Homocysteine <=> Tetrahydropteroyltri-L-glutamate + L-Methionine (R04405, EC 2.1.1.14). Catalysed by 5-methyltetrahydropteroyltriglutamate--homocysteine methyltransferase: metE (MU0053_003199), MU0053_004416.

Heme biosynthesis, plants and bacteria, glutamate => heme (module M00121, partly present):
1) L-Glutamate <=> L-Glutamyl-tRNA(Glu). tRNA(Glu) + L-Glutamate + ATP <=> L-Glutamyl-tRNA(Glu) + Diphosphate + AMP (R05578, EC 6.1.1.17). Catalysed by glutamyl-tRNA synthetase: gluQRS (MU0053_000207), gltX (MU0053_003264).
2) L-Glutamyl-tRNA(Glu) <=> (S)-4-Amino-5-oxopentanoate. Reaction R04109 (MU0053_003986), as in step 1 of module M00926.
3) (S)-4-Amino-5-oxopentanoate <=> 5-Aminolevulinate. Reaction R02272 (hemL), as in step 2 of module M00926.
4) 5-Aminolevulinate <=> Porphobilinogen. Reaction R00036 (hemB), as in step 3 of module M00926.
5) Porphobilinogen <=> Hydroxymethylbilane. Reaction R00084 (hemC), as in step 4 of module M00926.
6) Hydroxymethylbilane <=> Uroporphyrinogen III. Reaction R03165 (MU0053_004304, MU0053_003984), as in step 5 of module M00926.
7) Uroporphyrinogen III <=> Coproporphyrinogen III. Reaction R03197 (hemE), as in step 6 of module M00926.
8) Coproporphyrinogen III <=> Protoporphyrinogen IX. Reaction R03220 or R06895.
9) Protoporphyrinogen IX <=> Protoporphyrin. Protoporphyrinogen IX + 3 Oxygen <=> Protoporphyrin + 3 Hydrogen peroxide (R03222, EC 1.3.3.4). Catalysed by protoporphyrinogen/coproporphyrinogen III oxidase: MU0053_003022.
10) Protoporphyrin <=> Heme. Protoporphyrin + Fe2+ <=> Heme + 2 H+ (R00310, EC 4.98.1.1). Catalysed by protoporphyrin/coproporphyrin ferrochelatase: MU0053_002685.

Riboflavin biosynthesis, plants and bacteria, GTP => riboflavin/FMN/FAD (module M00125, partly present):
1) GTP <=> 2,5-Diamino-6-(5-phospho-D-ribosylamino)pyrimidin-4(3H)-one. GTP + 4 H2O <=> Formate + 2,5-Diamino-6-(5-phospho-D-ribosylamino)pyrimidin-4(3H)-one + 2 Orthophosphate (R00425, EC 3.5.4.25). Catalysed by 3,4-dihydroxy 2-butanone 4-phosphate synthase / GTP cyclohydrolase II: MU0053_002741, MU0053_004401.
2) 2,5-Diamino-6-(5-phospho-D-ribosylamino)pyrimidin-4(3H)-one <=> 5-Amino-6-(5'-phosphoribosylamino)uracil. 2,5-Diamino-6-(5-phospho-D-ribosylamino)pyrimidin-4(3H)-one + H2O <=> 5-Amino-6-(5'-phosphoribosylamino)uracil + Ammonia (R03459, EC 3.5.4.26). Catalysed by diaminohydroxyphosphoribosylaminopyrimidine deaminase / 5-amino-6-(5-phosphoribosylamino)uracil reductase: ribD (MU0053_002746).
3) 5-Amino-6-(5'-phosphoribosylamino)uracil <=> 5-Amino-6-(5'-phospho-D-ribitylamino)uracil. 5-Amino-6-(5'-phospho-D-ribitylamino)uracil + NADP+ <=> 5-Amino-6-(5'-phosphoribosylamino)uracil + NADPH + H+ (R03458, EC 1.1.1.193). Catalysed by diaminohydroxyphosphoribosylaminopyrimidine deaminase / 5-amino-6-(5-phosphoribosylamino)uracil reductase: ribD.
4) 5-Amino-6-(5'-phospho-D-ribitylamino)uracil <=> 5-Amino-6-(1-D-ribitylamino)uracil. Reaction R07280.
5) New starting compound: D-Ribulose 5-phosphate <=> L-3,4-Dihydroxybutan-2-one 4-phosphate. D-Ribulose 5-phosphate <=> L-3,4-Dihydroxybutan-2-one 4-phosphate + Formate (R07281, EC 4.1.99.12). Catalysed by 3,4-dihydroxy 2-butanone 4-phosphate synthase / GTP cyclohydrolase II: MU0053_002741, MU0053_004401.
6) 5-Amino-6-(1-D-ribitylamino)uracil + L-3,4-Dihydroxybutan-2-one 4-phosphate <=> 6,7-Dimethyl-8-(D-ribityl)lumazine. 5-Amino-6-(1-D-ribitylamino)uracil + L-3,4-Dihydroxybutan-2-one 4-phosphate <=> 6,7-Dimethyl-8-(D-ribityl)lumazine + 2 H2O + Orthophosphate (R04457, EC 2.5.1.78). Catalysed by 6,7-dimethyl-8-ribityllumazine synthase: ribH (MU0053_002740).
7) 6,7-Dimethyl-8-(D-ribityl)lumazine <=> Riboflavin. 2 6,7-Dimethyl-8-(D-ribityl)lumazine <=> Riboflavin + 5-Amino-6-(1-D-ribitylamino)uracil (R00066, EC 2.5.1.9). Catalysed by riboflavin synthase: MU0053_002742.
8) Riboflavin <=> FMN. ATP + Riboflavin <=> ADP + FMN (R00549, EC 2.7.1.26). Catalysed by riboflavin kinase / FMN adenylyltransferase: MU0053_003127.
9) FMN <=> FAD. ATP + FMN <=> Diphosphate + FAD (R00161, EC 2.7.7.2). Catalysed by riboflavin kinase / FMN adenylyltransferase: MU0053_003127.

Leucine degradation, leucine => acetoacetate + acetyl-CoA (module M00036, partly present):
1) L-Leucine <=> 4-Methyl-2-oxopentanoate. L-Leucine + 2-Oxoglutarate <=> 4-Methyl-2-oxopentanoate + L-Glutamate (R01090, EC 2.6.1.42). Catalysed by branched-chain amino acid aminotransferase: MU0053_002048.
2) 4-Methyl-2-oxopentanoate + Enzyme N6-(lipoyl)lysine => [Dihydrolipoyllysine-residue (2-methylpropanoyl)transferase] S-(3-methylbutanoyl)dihydrolipoyllysine. 4-Methyl-2-oxopentanoate + Thiamin diphosphate <=> 3-Methyl-1-hydroxybutyl-ThPP + CO2 (R07601, EC 1.2.4.4). Catalysed by 2-oxoisovalerate dehydrogenase E1 component subunit alpha: pdhA (MU0053_001573); 2-oxoisovalerate dehydrogenase E1 component subunit beta: MU0053_001574; 2-oxoisovalerate dehydrogenase E1 component: MU0053_000677. Then: 3-Methyl-1-hydroxybutyl-ThPP + Enzyme N6-(lipoyl)lysine <=> [Dihydrolipoyllysine-residue (2-methylpropanoyl)transferase] S-(3-methylbutanoyl)dihydrolipoyllysine + Thiamin diphosphate (R07602, EC 1.2.4.4). Catalysed by 2-oxoisovalerate dehydrogenase E1 component subunit alpha: pdhA; 2-oxoisovalerate dehydrogenase E1 component subunit beta: MU0053_001574; 2-oxoisovalerate dehydrogenase E1 component: MU0053_000677.
3) [Dihydrolipoyllysine-residue (2-methylpropanoyl)transferase] S-(3-methylbutanoyl)dihydrolipoyllysine <=> 3-Methylbutanoyl-CoA + Enzyme N6-(dihydrolipoyl)lysine. 3-Methylbutanoyl-CoA + Enzyme N6-(dihydrolipoyl)lysine <=> CoA + [Dihydrolipoyllysine-residue (2-methylpropanoyl)transferase] S-(3-methylbutanoyl)dihydrolipoyllysine (R04097, EC 2.3.1.168). Catalysed by 2-oxoisovalerate dehydrogenase E2 component (dihydrolipoyl transacylase): MU0053_001575.
4) Enzyme N6-(dihydrolipoyl)lysine <=> Enzyme N6-(lipoyl)lysine. Reaction R07618 (lpdA), as in step 6 of module M00009.
5) From the product of step 3: 3-Methylbutanoyl-CoA <=> 3-Methylcrotonyl-CoA. 3-Methylbutanoyl-CoA + FAD <=> 3-Methylcrotonyl-CoA + FADH2 (R04095, EC 1.3.8.7). Catalysed by acyl-CoA dehydrogenase: MU0053_000169, MU0053_000356, MU0053_000832, MU0053_001372, MU0053_001450, MU0053_001453, MU0053_001511, MU0053_001656, MU0053_001669, MU0053_001931, MU0053_002033, MU0053_003425, MU0053_003432, MU0053_004119, MU0053_004293, MU0053_004352, MU0053_004491, MU0053_004556, MU0053_004982.
6) 3-Methylcrotonyl-CoA <=> 3-Methylglutaconyl-CoA. ATP + 3-Methylcrotonyl-CoA + HCO3- <=> ADP + Orthophosphate + 3-Methylglutaconyl-CoA (R04138, EC 6.4.1.4). Catalysed by 3-methylcrotonyl-CoA carboxylase alpha subunit: MU0053_001569; 3-methylcrotonyl-CoA carboxylase beta subunit: MU0053_001568.
7) 3-Methylglutaconyl-CoA <=> (S)-3-Hydroxy-3-methylglutaryl-CoA. Reaction R02085.
8) (S)-3-Hydroxy-3-methylglutaryl-CoA <=> Acetoacetate. (S)-3-Hydroxy-3-methylglutaryl-CoA <=> Acetyl-CoA + Acetoacetate (R01360, EC 4.1.3.4). Catalysed by hydroxymethylglutaryl-CoA lyase: MU0053_003430.

Menaquinone biosynthesis, chorismate (+ polyprenyl-PP) => menaquinol (module M00116, partly present):
1) Chorismate <=> Isochorismate (R01717, EC 5.4.4.2). Catalysed by isochorismate synthase: MU0053_003512.
2) Isochorismate <=> 2-Succinyl-5-enolpyruvyl-6-hydroxy-3-cyclohexene-1-carboxylate. Isochorismate + 2-Oxoglutarate <=> 2-Succinyl-5-enolpyruvyl-6-hydroxy-3-cyclohexene-1-carboxylate + CO2 (R08165, EC 2.2.1.9). Catalysed by 2-succinyl-5-enolpyruvyl-6-hydroxy-3-cyclohexene-1-carboxylate synthase: menD (MU0053_003931).
3) 2-Succinyl-5-enolpyruvyl-6-hydroxy-3-cyclohexene-1-carboxylate <=> (1R,6R)-6-Hydroxy-2-succinylcyclohexa-2,4-diene-1-carboxylate. Reaction R08166.
4) (1R,6R)-6-Hydroxy-2-succinylcyclohexa-2,4-diene-1-carboxylate <=> 2-Succinylbenzoate. 2-Succinylbenzoate + H2O <=> (1R,6R)-6-Hydroxy-2-succinylcyclohexa-2,4-diene-1-carboxylate (R04031, EC 4.2.1.113). Catalysed by o-succinylbenzoate synthase: MU0053_002431, MU0053_003935.
5) 2-Succinylbenzoate <=> 2-Succinylbenzoyl-CoA. ATP + 2-Succinylbenzoate + CoA <=> AMP + Diphosphate + 2-Succinylbenzoyl-CoA (R04030, EC 6.2.1.26). Catalysed by o-succinylbenzoate---CoA ligase: menE (MU0053_003946).
6) 2-Succinylbenzoyl-CoA <=> 1,4-Dihydroxy-2-naphthoyl-CoA. 2-Succinylbenzoyl-CoA <=> 1,4-Dihydroxy-2-naphthoyl-CoA + H2O (R07263, EC 4.1.3.36). Catalysed by naphthoate synthase: MU0053_003943.
7) 1,4-Dihydroxy-2-naphthoyl-CoA <=> 1,4-Dihydroxy-2-naphthoate. 1,4-Dihydroxy-2-naphthoyl-CoA + H2O <=> 1,4-Dihydroxy-2-naphthoate + CoA (R07262, EC 3.1.2.28). Catalysed by 1,4-dihydroxy-2-naphthoyl-CoA hydrolase: MU0053_002356.
8) 1,4-Dihydroxy-2-naphthoate + all-trans-Polyprenyl diphosphate <=> Demethylmenaquinol. all-trans-Polyprenyl diphosphate + 1,4-Dihydroxy-2-naphthoate <=> Demethylmenaquinol + Diphosphate + CO2 (R10757, EC 2.5.1.74). Catalysed by 1,4-dihydroxy-2-naphthoate polyprenyltransferase: MU0053_003954.
9) Demethylmenaquinol <=> Menaquinol. Demethylmenaquinol + S-Adenosyl-L-methionine <=> Menaquinol + S-Adenosyl-L-homocysteine (R09736, EC 2.1.1.163). Catalysed by demethylmenaquinone methyltransferase / 2-methoxy-6-polyprenyl-1,4-benzoquinol methylase: MU0053_003926.

C5 isoprenoid biosynthesis, non-mevalonate pathway (module M00096, partly present):
1) D-Glyceraldehyde 3-phosphate + Pyruvate <=> 1-Deoxy-D-xylulose 5-phosphate. Pyruvate + D-Glyceraldehyde 3-phosphate <=> 1-Deoxy-D-xylulose 5-phosphate + CO2 (R05636, EC 2.2.1.7). Catalysed by 1-deoxy-D-xylulose-5-phosphate synthase: dxs (MU0053_003027).
2) 1-Deoxy-D-xylulose 5-phosphate <=> 2-C-Methyl-D-erythritol 4-phosphate. 2-C-Methyl-D-erythritol 4-phosphate + NADP+ <=> 1-Deoxy-D-xylulose 5-phosphate + NADPH + H+ (R05688, EC 1.1.1.267). Catalysed by 1-deoxy-D-xylulose-5-phosphate reductoisomerase: dxr (MU0053_003177).
3) 2-C-Methyl-D-erythritol 4-phosphate <=> 4-(Cytidine 5'-diphospho)-2-C-methyl-D-erythritol. 2-C-Methyl-D-erythritol 4-phosphate + CTP <=> 4-(Cytidine 5'-diphospho)-2-C-methyl-D-erythritol + Diphosphate (R05633, EC 2.7.7.60). Catalysed by 2-C-methyl-D-erythritol 4-phosphate cytidylyltransferase: ispD (MU0053_000378).
4) 4-(Cytidine 5'-diphospho)-2-C-methyl-D-erythritol <=> 2-Phospho-4-(cytidine 5'-diphospho)-2-C-methyl-D-erythritol. 4-(Cytidine 5'-diphospho)-2-C-methyl-D-erythritol + ATP <=> 2-Phospho-4-(cytidine 5'-diphospho)-2-C-methyl-D-erythritol + ADP (R05634, EC 2.7.1.148). Catalysed by 4-diphosphocytidyl-2-C-methyl-D-erythritol kinase: MU0053_000883.
5) 2-Phospho-4-(cytidine 5'-diphospho)-2-C-methyl-D-erythritol <=> 2-C-Methyl-D-erythritol 2,4-cyclodiphosphate. 2-Phospho-4-(cytidine 5'-diphospho)-2-C-methyl-D-erythritol <=> 2-C-Methyl-D-erythritol 2,4-cyclodiphosphate + CMP (R05637, EC 4.6.1.12). Catalysed by 2-C-methyl-D-erythritol 2,4-cyclodiphosphate synthase: ispF (MU0053_000379).
6) 2-C-Methyl-D-erythritol 2,4-cyclodiphosphate <=> 1-Hydroxy-2-methyl-2-butenyl 4-diphosphate. 2-C-Methyl-D-erythritol 2,4-cyclodiphosphate + 2 Reduced ferredoxin <=> 1-Hydroxy-2-methyl-2-butenyl 4-diphosphate + H2O + 2 Oxidized ferredoxin (R08689, EC 1.17.7.1). Catalysed by (E)-4-hydroxy-3-methylbut-2-enyl-diphosphate synthase: ispG (MU0053_003175). Alternatively: 1-Hydroxy-2-methyl-2-butenyl 4-diphosphate + H2O + Oxidized flavodoxin <=> 2-C-Methyl-D-erythritol 2,4-cyclodiphosphate + Reduced flavodoxin (R10859, EC 1.17.7.3). Catalysed by (E)-4-hydroxy-3-methylbut-2-enyl-diphosphate synthase: ispG.
7) 1-Hydroxy-2-methyl-2-butenyl 4-diphosphate <=> Isopentenyl diphosphate. 1-Hydroxy-2-methyl-2-butenyl 4-diphosphate + 2 Reduced ferredoxin + 2 H+ <=> Isopentenyl diphosphate + 2 Oxidized ferredoxin + H2O (R05884, EC 1.17.7.4). Catalysed by 4-hydroxy-3-methylbut-2-en-1-yl diphosphate reductase: MU0053_001030.
8) Isopentenyl diphosphate <=> Dimethylallyl diphosphate. Reaction R01123.

De novo pyrimidine biosynthesis, glutamine (+ PRPP) => UMP (module M00051, partly present):
1) L-Glutamine <=> Carbamoyl phosphate. Reaction R00575 (carB, carA), as in step 2 of module M00978.
2) Carbamoyl phosphate <=> N-Carbamoyl-L-aspartate. Carbamoyl phosphate + L-Aspartate <=> Orthophosphate + N-Carbamoyl-L-aspartate (R01397, EC 2.1.3.2). Catalysed by aspartate carbamoyltransferase catalytic subunit: MU0053_002766.
3) N-Carbamoyl-L-aspartate <=> (S)-Dihydroorotate. (S)-Dihydroorotate + H2O <=> N-Carbamoyl-L-aspartate (R01993, EC 3.5.2.3). Catalysed by dihydroorotase: MU0053_002765.
4) (S)-Dihydroorotate <=> Orotate. (S)-Dihydroorotate + Fumarate <=> Orotate + Succinate (R01867, EC 1.3.98.1). Catalysed by dihydroorotate dehydrogenase (fumarate): MU0053_001917. Alternatively: (S)-Dihydroorotate + Quinone <=> Orotate + Hydroquinone (R01868, EC 1.3.5.2). Catalysed by dihydroorotate dehydrogenase: MU0053_002115.
5) Orotate + 5-Phospho-alpha-D-ribose 1-diphosphate <=> Orotidine 5'-phosphate. Orotidine 5'-phosphate + Diphosphate <=> Orotate + 5-Phospho-alpha-D-ribose 1-diphosphate (R01870, EC 2.4.2.10). Catalysed by orotate phosphoribosyltransferase: pyrE (MU0053_004178).
6) Orotidine 5'-phosphate <=> UMP. Orotidine 5'-phosphate <=> UMP + CO2 (R00965, EC 4.1.1.23). Catalysed by orotidine-5'-phosphate decarboxylase: pyrF (MU0053_002761).

Tryptophan biosynthesis, chorismate => tryptophan (module M00023, partly present):
1) Chorismate <=> Anthranilate. Chorismate + Ammonia <=> Anthranilate + Pyruvate + H2O (R00985, EC 4.1.3.27). Catalysed by anthranilate synthase component I: MU0053_002614. Alternatively: Chorismate + L-Glutamine <=> Anthranilate + Pyruvate + L-Glutamate (R00986, EC 4.1.3.27). Catalysed by anthranilate synthase component I: MU0053_002614.
2) Anthranilate <=> N-(5-Phospho-D-ribosyl)anthranilate. N-(5-Phospho-D-ribosyl)anthranilate + Diphosphate <=> Anthranilate + 5-Phospho-alpha-D-ribose 1-diphosphate (R01073, EC 2.4.2.18). Catalysed by anthranilate phosphoribosyltransferase: trpD (MU0053_002064).
3) N-(5-Phospho-D-ribosyl)anthranilate <=> 1-(2-Carboxyphenylamino)-1-deoxy-D-ribulose 5-phosphate (R03509, EC 5.3.1.24). Catalysed by phosphoribosyl isomerase A: priA.
4) 1-(2-Carboxyphenylamino)-1-deoxy-D-ribulose 5-phosphate <=> Indoleglycerol phosphate. 1-(2-Carboxyphenylamino)-1-deoxy-D-ribulose 5-phosphate <=> Indoleglycerol phosphate + CO2 + H2O (R03508, EC 4.1.1.48). Catalysed by indole-3-glycerol phosphate synthase: trpC (MU0053_002612).
5) Indoleglycerol phosphate <=> L-Tryptophan. L-Serine + Indoleglycerol phosphate <=> L-Tryptophan + D-Glyceraldehyde 3-phosphate + H2O (R02722, EC 4.2.1.20). Catalysed by tryptophan synthase alpha chain: trpA (MU0053_002610); tryptophan synthase beta chain: trpB (MU0053_002611).

F420 biosynthesis, archaea (module M00378, partly present):
1) 5-Amino-6-(1-D-ribitylamino)uracil <=> 5-Amino-5-(4-hydroxybenzyl)-6-(D-ribitylimino)-5,6-dihydrouracil. 5-Amino-6-(1-D-ribitylamino)uracil + L-Tyrosine + S-Adenosyl-L-methionine <=> 5-Amino-5-(4-hydroxybenzyl)-6-(D-ribitylimino)-5,6-dihydrouracil + Iminoglycine + L-Methionine + 5'-Deoxyadenosine (R12161, EC 2.5.1.147). Catalysed by FO synthase: MU0053_001112.
2) 5-Amino-5-(4-hydroxybenzyl)-6-(D-ribitylimino)-5,6-dihydrouracil <=> 7,8-Didemethyl-8-hydroxy-5-deazariboflavin. 5-Amino-5-(4-hydroxybenzyl)-6-(D-ribitylimino)-5,6-dihydrouracil + S-Adenosyl-L-methionine <=> 7,8-Didemethyl-8-hydroxy-5-deazariboflavin + Ammonia + L-Methionine + 5'-Deoxyadenosine (R12162, EC 4.3.1.32). Catalysed by FO synthase: MU0053_001112.
3) New starting compound: (2S)-2-Phospholactate <=> (2S)-Lactyl-2-diphospho-5'-guanosine. (2S)-2-Phospholactate + GTP <=> (2S)-Lactyl-2-diphospho-5'-guanosine + Diphosphate (R09397, EC 2.7.7.68). Catalysed by 2-phospho-L-lactate/phosphoenolpyruvate guanylyltransferase: cofC (MU0053_003253).
4) (2S)-Lactyl-2-diphospho-5'-guanosine + 7,8-Didemethyl-8-hydroxy-5-deazariboflavin <=> Coenzyme F420-0. 7,8-Didemethyl-8-hydroxy-5-deazariboflavin + (2S)-Lactyl-2-diphospho-5'-guanosine <=> Coenzyme F420-0 + GMP (R09398, EC 2.7.8.28). Catalysed by LPPG:FO 2-phospho-L-lactate transferase: cofD (MU0053_003572).
5) Coenzyme F420-0 <=> Coenzyme F420-1. Coenzyme F420-0 + GTP + L-Glutamate <=> Coenzyme F420-1 + GDP + Orthophosphate (R09399, EC 6.3.2.31). Catalysed by dehydro coenzyme F420 reductase / coenzyme F420-0:L-glutamate ligase / coenzyme F420-1:gamma-L-glutamate ligase: MU0053_003573.
6) Coenzyme F420-1 <=> Coenzyme F420. Coenzyme F420-1 + GTP + L-Glutamate <=> Coenzyme F420 + GDP + Orthophosphate (R09400, EC 6.3.2.34). Catalysed by dehydro coenzyme F420 reductase / coenzyme F420-0:L-glutamate ligase / coenzyme F420-1:gamma-L-glutamate ligase: MU0053_003573.

Adenine ribonucleotide degradation, AMP => Urate (module M00958, partly present):
1) AMP <=> IMP. Reaction R00181.
2) IMP <=> Inosine. IMP + H2O <=> Inosine + Orthophosphate (R01126, EC 3.1.3.5). Catalysed by 5'-nucleotidase: MU0053_004487; 5'/3'-nucleotidase: MU0053_005023.
3) From the substrate of step 1: AMP <=> Adenosine. AMP + H2O <=> Adenosine + Orthophosphate (R00183, EC 3.1.3.5). Catalysed by 5'-nucleotidase: MU0053_004487; 5'/3'-nucleotidase: MU0053_005023.
4) Adenosine <=> Inosine. Adenosine + H2O <=> Inosine + Ammonia (R01560, EC 3.5.4.4). Catalysed by adenosine deaminase: MU0053_003632; purine-nucleoside/S-methyl-5'-thioadenosine phosphorylase / adenosine deaminase: pgeF (MU0053_002100).
5) Inosine <=> Hypoxanthine. Inosine + Orthophosphate <=> Hypoxanthine + alpha-D-Ribose 1-phosphate (R01863, EC 2.4.2.1). Catalysed by purine-nucleoside phosphorylase: MU0053_003627; purine-nucleoside/S-methyl-5'-thioadenosine phosphorylase / adenosine deaminase: pgeF.
6) Hypoxanthine <=> Xanthine. Hypoxanthine + NAD+ + H2O <=> Xanthine + NADH + H+ (R01768, EC 1.17.1.4). Catalysed by xanthine dehydrogenase YagR molybdenum-binding subunit: MU0053_001849; xanthine dehydrogenase YagS FAD-binding subunit: MU0053_001850.
7) Xanthine <=> Urate. Xanthine + NAD+ + H2O <=> Urate + NADH + H+ (R02103, EC 1.17.1.4). Catalysed by xanthine dehydrogenase YagR molybdenum-binding subunit: MU0053_001849; xanthine dehydrogenase YagS FAD-binding subunit: MU0053_001850.

Thiamine biosynthesis, prokaryotes, AIR (+ DXP/glycine) => TMP/TPP (module M00895, partly present):
1) Sulfur-carrier protein <=> Adenylyl-[sulfur-carrier protein]. Reaction R07459.
2) Adenylyl-[sulfur-carrier protein] <=> Thiocarboxy-[sulfur-carrier protein]. Reaction R07461.
3) New starting compound: Glycine <=> Iminoglycine. Glycine + Oxygen <=> Iminoglycine + Hydrogen peroxide (R07463, EC 1.4.3.19). Catalysed by glycine oxidase: thiO (MU0053_004112).
4) 1-Deoxy-D-xylulose 5-phosphate + Iminoglycine + Thiocarboxy-[sulfur-carrier protein] <=> 2-[(2R,5Z)-2-Carboxy-4-methylthiazol-5(2H)-ylidene]ethyl phosphate. 1-Deoxy-D-xylulose 5-phosphate + Iminoglycine + Thiocarboxy-[sulfur-carrier protein] <=> 2-[(2R,5Z)-2-Carboxy-4-methylthiazol-5(2H)-ylidene]ethyl phosphate + Sulfur-carrier protein + 2 H2O (R10247, EC 2.8.1.10). Catalysed by thiazole synthase: MU0053_004110.
5) 2-[(2R,5Z)-2-Carboxy-4-methylthiazol-5(2H)-ylidene]ethyl phosphate <=> 2-(2-Carboxy-4-methylthiazol-5-yl)ethyl phosphate. Reaction R09977.
6) New starting compound: Aminoimidazole ribotide <=> 4-Amino-2-methyl-5-(phosphooxymethyl)pyrimidine. Aminoimidazole ribotide + S-Adenosyl-L-methionine <=> 4-Amino-2-methyl-5-(phosphooxymethyl)pyrimidine + 5'-Deoxyadenosine + L-Methionine + Formate + CO (R03472, EC 4.1.99.17). Catalysed by phosphomethylpyrimidine synthase: thiC (MU0053_004096).
7) 4-Amino-2-methyl-5-(phosphooxymethyl)pyrimidine <=> 4-Amino-5-hydroxymethyl-2-methylpyrimidine diphosphate. ATP + 4-Amino-2-methyl-5-(phosphooxymethyl)pyrimidine <=> ADP + 4-Amino-5-hydroxymethyl-2-methylpyrimidine diphosphate (R04509, EC 2.7.4.7). Catalysed by hydroxymethylpyrimidine/phosphomethylpyrimidine kinase: thiD (MU0053_004097).
8) 4-Amino-5-hydroxymethyl-2-methylpyrimidine diphosphate + 2-(2-Carboxy-4-methylthiazol-5-yl)ethyl phosphate <=> Thiamin monophosphate. 4-Amino-5-hydroxymethyl-2-methylpyrimidine diphosphate + 2-(2-Carboxy-4-methylthiazol-5-yl)ethyl phosphate <=> Thiamin monophosphate + Diphosphate + CO2 (R10712, EC 2.5.1.3). Catalysed by thiamine-phosphate pyrophosphorylase: thiE (MU0053_004113).
9) Thiamin monophosphate <=> Thiamin diphosphate. ATP + Thiamin monophosphate <=> ADP + Thiamin diphosphate (R00617, EC 2.7.4.16). Catalysed by thiamine-monophosphate kinase: MU0053_003248.

Methylcitrate cycle (module M00982, partly present):
1) Oxaloacetate + Propanoyl-CoA <=> 2-Methylcitrate. Reaction R00931.
2) 2-Methylcitrate <=> 2-Methyl-trans-aconitate. Reaction R11263.
3) 2-Methyl-trans-aconitate <=> (Z)-But-2-ene-1,2,3-tricarboxylate. Reaction R11264.
4) (Z)-But-2-ene-1,2,3-tricarboxylate <=> (2S,3R)-3-Hydroxybutane-1,2,3-tricarboxylate. (2S,3R)-3-Hydroxybutane-1,2,3-tricarboxylate <=> (Z)-But-2-ene-1,2,3-tricarboxylate + H2O (R04425, EC 4.2.1.99). Catalysed by aconitate hydratase A / 2-methylisocitrate dehydratase: MU0053_002694.
5) (2S,3R)-3-Hydroxybutane-1,2,3-tricarboxylate <=> Succinate. (2S,3R)-3-Hydroxybutane-1,2,3-tricarboxylate <=> Pyruvate + Succinate (R00409, EC 4.1.3.30). Catalysed by isocitrate/methylisocitrate lyase: aceA.
6) Succinate <=> Fumarate. Reaction R02164 (sdhA, MU0053_004312, MU0053_003638, MU0053_004313, sdhC), as in step 8 of module M00009.
7) Fumarate <=> (S)-Malate. Reaction R01082 (MU0053_001019), as in step 9 of module M00009.
8) (S)-Malate <=> Oxaloacetate. Reaction R00342 (MU0053_003596), as in step 10 of module M00009. Alternatively: Reaction R00361 (mqo), as in step 10 of module M00009.

Trehalose biosynthesis, D-glucose-1P => trehalose (module M00565, partly present):
1) D-Glucose 1-phosphate <=> ADP-glucose. Reaction R00948 (glgC), as in step 3 of module M00854.
2) ADP-glucose <=> Amylose. Reaction R02421.
3) Amylose <=> Starch. Reaction R02110 (glgB, MU0053_003301), as in step 5 of module M00854.
4) Starch <=> Maltodextrin. Starch + n H2O <=> (n+1) Maltodextrin (R11261, EC 3.2.1.68). Catalysed by isoamylase: glgX (MU0053_002639), glgX (MU0053_004533).
5) Maltodextrin <=> 1-alpha-D-[(1->4)-alpha-D-Glucosyl](n-1)-alpha-D-glucopyranoside (R01824, EC 5.4.99.15). Catalysed by (1->4)-alpha-D-glucan 1-alpha-D-glucosylmutase: treY (MU0053_002640).
6) 1-alpha-D-[(1->4)-alpha-D-Glucosyl](n-1)-alpha-D-glucopyranoside <=> alpha,alpha-Trehalose. 1-alpha-D-[(1->4)-alpha-D-Glucosyl](n-1)-alpha-D-glucopyranoside + H2O <=> alpha,alpha-Trehalose + Maltodextrin (R11256, EC 3.2.1.141). Catalysed by maltooligosyltrehalose trehalohydrolase: treZ (MU0053_002641).

Molybdenum cofactor biosynthesis, GTP => molybdenum cofactor (module M00880, partly present):
1) GTP <=> (8S)-3',8-Cyclo-7,8-dihydroguanosine 5'-triphosphate. GTP + S-Adenosyl-L-methionine + Reduced acceptor <=> (8S)-3',8-Cyclo-7,8-dihydroguanosine 5'-triphosphate + 5'-Deoxyadenosine + L-Methionine + Acceptor (R09394, EC 4.1.99.22). Catalysed by GTP 3',8-cyclase: moaA (MU0053_000704).
2) (8S)-3',8-Cyclo-7,8-dihydroguanosine 5'-triphosphate <=> Precursor Z. (8S)-3',8-Cyclo-7,8-dihydroguanosine 5'-triphosphate + H2O <=> Precursor Z + Diphosphate (R11372, EC 4.6.1.17). Catalysed by cyclic pyranopterin monophosphate synthase: moaC (MU0053_000699).
3) Precursor Z <=> Molybdopterin. Precursor Z + 2 Thiocarboxy-[sulfur-carrier protein] <=> Molybdopterin + 2 Sulfur-carrier protein (R09395, EC 2.8.1.12). Catalysed by molybdopterin synthase catalytic subunit: MU0053_000701.
4) Molybdopterin <=> Adenylated molybdopterin. Reaction R09726.
5) Adenylated molybdopterin <=> Molybdoenzyme molybdenum cofactor. Adenylated molybdopterin + Molybdate <=> Molybdoenzyme molybdenum cofactor + AMP + H2O (R09735, EC 2.10.1.1). Catalysed by molybdopterin molybdotransferase: MU0053_000847, MU0053_004068.

Phenylalanine biosynthesis, chorismate => phenylpyruvate => phenylalanine (module M00024, partly present):
1) Chorismate <=> Prephenate (R01715, EC 5.4.99.5). Catalysed by chorismate mutase: MU0053_000806.
2) Prephenate <=> Phenylpyruvate. Prephenate <=> Phenylpyruvate + H2O + CO2 (R01373, EC 4.2.1.51). Catalysed by prephenate dehydratase: pheA (MU0053_000104).
3) Phenylpyruvate <=> L-Phenylalanine. L-Phenylalanine + 2-Oxoglutarate <=> Phenylpyruvate + L-Glutamate (R00694, EC 2.6.1.9). Catalysed by histidinol-phosphate aminotransferase: MU0053_000161, MU0053_002281, MU0053_002623.

Tyrosine biosynthesis, chorismate => HPP => tyrosine (module M00025, partly present):
1) Chorismate <=> Prephenate. Reaction R01715 (MU0053_000806), as in step 1 of module M00024.
2) Prephenate <=> 3-(4-Hydroxyphenyl)pyruvate. Prephenate + NAD+ <=> 3-(4-Hydroxyphenyl)pyruvate + CO2 + NADH + H+ (R01728, EC 1.3.1.12). Catalysed by prephenate dehydrogenase: MU0053_000185.
3) 3-(4-Hydroxyphenyl)pyruvate <=> L-Tyrosine. L-Tyrosine + 2-Oxoglutarate <=> 3-(4-Hydroxyphenyl)pyruvate + L-Glutamate (R00734, EC 2.6.1.9). Catalysed by histidinol-phosphate aminotransferase: MU0053_000161, MU0053_002281, MU0053_002623.

C10-C20 isoprenoid biosynthesis, bacteria (module M00364, partly present):
1) Dimethylallyl diphosphate + Isopentenyl diphosphate <=> Geranyl diphosphate. Dimethylallyl diphosphate + Isopentenyl diphosphate <=> Diphosphate + Geranyl diphosphate (R01658, EC 2.5.1.1). Catalysed by geranylgeranyl diphosphate synthase, type I: MU0053_002083; geranylgeranyl diphosphate synthase, type II: MU0053_003739.
2) Geranyl diphosphate + Isopentenyl diphosphate <=> trans,trans-Farnesyl diphosphate. Geranyl diphosphate + Isopentenyl diphosphate <=> Diphosphate + trans,trans-Farnesyl diphosphate (R02003, EC 2.5.1.10). Catalysed by geranylgeranyl diphosphate synthase, type I: MU0053_002083; geranylgeranyl diphosphate synthase, type II: MU0053_003739.
3) trans,trans-Farnesyl diphosphate + Isopentenyl diphosphate <=> Geranylgeranyl diphosphate. trans,trans-Farnesyl diphosphate + Isopentenyl diphosphate <=> Diphosphate + Geranylgeranyl diphosphate (R02061, EC 2.5.1.29). Catalysed by geranylgeranyl diphosphate synthase, type I: MU0053_002083; geranylgeranyl diphosphate synthase, type II: MU0053_003739.

Methionine degradation (module M00035, partly present):
1) L-Methionine <=> S-Adenosyl-L-methionine. Orthophosphate + Diphosphate + S-Adenosyl-L-methionine <=> ATP + L-Methionine + H2O (R00177, EC 2.5.1.6). Catalysed by S-adenosylmethionine synthetase: metK (MU0053_002756), metK (MU0053_004415).
2) S-Adenosyl-L-methionine <=> S-Adenosyl-L-homocysteine. Reaction R04858.
3) S-Adenosyl-L-homocysteine <=> L-Homocysteine. S-Adenosyl-L-homocysteine + H2O <=> Adenosine + L-Homocysteine (R00192, EC 3.13.2.1). Catalysed by adenosylhomocysteinase: ahcY (MU0053_003559), ahcY (MU0053_004414).
4) L-Serine + L-Homocysteine <=> L-Cystathionine. Reaction R01290 (MU0053_000996), as in step 1 of module M00338.

C1-unit interconversion, prokaryotes (module M00140, partly present):
1) Tetrahydrofolate <=> 5,10-Methylenetetrahydrofolate. 5,10-Methylenetetrahydrofolate + Glycine + H2O <=> Tetrahydrofolate + L-Serine (R00945, EC 2.1.2.1). Catalysed by glycine hydroxymethyltransferase: MU0053_001013.
2) 5,10-Methylenetetrahydrofolate <=> 5,10-Methenyltetrahydrofolate. 5,10-Methylenetetrahydrofolate + NADP+ <=> 5,10-Methenyltetrahydrofolate + NADPH (R01220, EC 1.5.1.5). Catalysed by methylenetetrahydrofolate dehydrogenase (NADP+) / methenyltetrahydrofolate cyclohydrolase: MU0053_003661, MU0053_004411.
3) 5,10-Methenyltetrahydrofolate <=> 10-Formyltetrahydrofolate. 5,10-Methenyltetrahydrofolate + H2O <=> 10-Formyltetrahydrofolate + H+ (R01655, EC 3.5.4.9). Catalysed by methylenetetrahydrofolate dehydrogenase (NADP+) / methenyltetrahydrofolate cyclohydrolase: MU0053_003661, MU0053_004411.
4) 10-Formyltetrahydrofolate <=> Tetrahydrofolate. Reaction R00943.

Isoleucine biosynthesis, pyruvate => 2-oxobutanoate (module M00535, partly present):
1) Pyruvate <=> (R)-2-Methylmalate. Reaction R07399.
2) (R)-2-Methylmalate <=> 2-Methylmaleate. (R)-2-Methylmalate <=> 2-Methylmaleate + H2O (R03896, EC 4.2.1.35). Catalysed by 3-isopropylmalate/(R)-2-methylmalate dehydratase large subunit: leuC; 3-isopropylmalate/(R)-2-methylmalate dehydratase small subunit: leuD.
3) 2-Methylmaleate <=> D-erythro-3-Methylmalate. 2-Methylmaleate + H2O <=> D-erythro-3-Methylmalate (R03898, EC 4.2.1.35). Catalysed by 3-isopropylmalate/(R)-2-methylmalate dehydratase large subunit: leuC; 3-isopropylmalate/(R)-2-methylmalate dehydratase small subunit: leuD.
4) D-erythro-3-Methylmalate <=> 2-Oxobutanoate. 2-Oxobutanoate + CO2 + NADH + H+ <=> D-erythro-3-Methylmalate + NAD+ (R00994, EC 1.1.1.85). Catalysed by 3-isopropylmalate dehydrogenase: MU0053_003270.

Catechol ortho-cleavage, catechol => 3-oxoadipate (module M00568, partly present):
1) Catechol <=> cis,cis-Muconate. Catechol + Oxygen <=> cis,cis-Muconate (R00817, EC 1.13.11.1). Catalysed by catechol 1,2-dioxygenase: catA (MU0053_003517).
2) cis,cis-Muconate <=> (S)-5-Oxo-2,5-dihydrofuran-2-acetate. Reaction R06989.
3) (S)-5-Oxo-2,5-dihydrofuran-2-acetate <=> 2-Oxo-2,3-dihydrofuran-5-acetate (R06990, EC 5.3.3.4). Catalysed by muconolactone D-isomerase: catC (MU0053_003516).
4) 2-Oxo-2,3-dihydrofuran-5-acetate <=> 3-Oxoadipate. 2-Oxo-2,3-dihydrofuran-5-acetate + H2O <=> 3-Oxoadipate (R02991, EC 3.1.1.24). Catalysed by 3-oxoadipate enol-lactonase: pcaD (MU0053_003527); 3-oxoadipate enol-lactonase / 4-carboxymuconolactone decarboxylase: pcaC (MU0053_005111).

Guanine ribonucleotide degradation, GMP => Urate (module M00959, partly present):
1) GMP <=> Guanosine. GMP + H2O <=> Guanosine + Orthophosphate (R01227, EC 3.1.3.5). Catalysed by 5'-nucleotidase: MU0053_004487; 5'/3'-nucleotidase: MU0053_005023.
2) Guanosine <=> Guanine. Guanosine + Orthophosphate <=> Guanine + alpha-D-Ribose 1-phosphate (R02147, EC 2.4.2.1). Catalysed by purine-nucleoside phosphorylase: MU0053_003627; purine-nucleoside/S-methyl-5'-thioadenosine phosphorylase / adenosine deaminase: pgeF.
3) Guanine <=> Xanthine. Reaction R01676.
4) Xanthine <=> Urate. Reaction R02103 (MU0053_001849, MU0053_001850), as in step 7 of module M00958.

Thiamine salvage pathway, HMP/HET => TMP (module M00899, partly present):
1) 5-(2-Hydroxyethyl)-4-methylthiazole <=> 4-Methyl-5-(2-phosphooxyethyl)thiazole. Reaction R04448.
2) New starting compound: 4-Amino-5-hydroxymethyl-2-methylpyrimidine <=> 4-Amino-2-methyl-5-(phosphooxymethyl)pyrimidine. ATP + 4-Amino-5-hydroxymethyl-2-methylpyrimidine <=> ADP + 4-Amino-2-methyl-5-(phosphooxymethyl)pyrimidine (R03471, EC 2.7.1.49). Catalysed by hydroxymethylpyrimidine/phosphomethylpyrimidine kinase: thiD.
3) 4-Amino-2-methyl-5-(phosphooxymethyl)pyrimidine <=> 4-Amino-5-hydroxymethyl-2-methylpyrimidine diphosphate. Reaction R04509 (thiD), as in step 7 of module M00895.
4) 4-Amino-5-hydroxymethyl-2-methylpyrimidine diphosphate + 4-Methyl-5-(2-phosphooxyethyl)thiazole <=> Thiamin monophosphate. 4-Amino-5-hydroxymethyl-2-methylpyrimidine diphosphate + 4-Methyl-5-(2-phosphooxyethyl)thiazole <=> Diphosphate + Thiamin monophosphate (R03223, EC 2.5.1.3). Catalysed by thiamine-phosphate pyrophosphorylase: thiE.

Polyamine biosynthesis, arginine => agmatine => putrescine => spermidine (module M00133, partly present):
1) L-Arginine <=> Agmatine. L-Arginine <=> Agmatine + CO2 (R00566, EC 4.1.1.19). Catalysed by arginine decarboxylase: MU0053_004613.
2) Agmatine <=> Putrescine. Reaction R01157.
3) New starting compound: S-Adenosyl-L-methionine <=> S-Adenosylmethioninamine. Reaction R00178.
